Membrane Metabolism in Mycobacterium icosiumassiliensis 8WA6
Subsystem of EMBL GEMs Mycobacterium icosiumassiliensis 8WA6, a genome-scale metabolic model of Mycobacterium icosiumassiliensis 8WA6. It holds 19 reactions and 8 genes.
The model file names no subsystems; reactions are grouped by the subsystem or pathway that their identifiers have in BiGG, VMH, KEGG or MetaCyc, so a group may be only a fragment of its pathway.

reaction | equation | compartment | EC | gene rule | PMID
FASm220 | 3 H+ + (S)-Methylmalonyl-CoA + 2 Nicotinamide adenine dinucleotide phosphate - reduced + Arachidic acid → CO2 + Coenzyme A + H2O + 2 Nicotinamide adenine dinucleotide phosphate + Methyl behenic acid | cytosol | - | WP_078058878.1 | -
FASm240 | 3 H+ + (S)-Methylmalonyl-CoA + 2 Nicotinamide adenine dinucleotide phosphate - reduced + Methyl behenic acid → CO2 + Coenzyme A + H2O + 2 Nicotinamide adenine dinucleotide phosphate + Dimethyl lignoceric acid | cytosol | - | WP_078058878.1 | -
FASm260 | 3 H+ + (S)-Methylmalonyl-CoA + 2 Nicotinamide adenine dinucleotide phosphate - reduced + Dimethyl lignoceric acid → CO2 + Coenzyme A + H2O + 2 Nicotinamide adenine dinucleotide phosphate + Tri-methyl hexacosanoate | cytosol | - | WP_078058878.1 | -
FASm280 | 3 H+ + (S)-Methylmalonyl-CoA + 2 Nicotinamide adenine dinucleotide phosphate - reduced + Tri-methyl hexacosanoate → CO2 + Coenzyme A + H2O + 2 Nicotinamide adenine dinucleotide phosphate + Tetra-methyl octacosanoate | cytosol | - | WP_078058878.1 | -
PDIMAS | 2 H+ + 2 Tetra-methyl octacosanoate + Phthiocerol A → 2 H2O + Phthiocerol dimycocerosate A (Mtb) | cytosol | - | WP_078058708.1 | -
PPDIMAS | 2 H+ + 2 Tetra-methyl octacosanoate + Phenolphtiocerol → 2 H2O + Phenol phthiocerol dimycocerosate (Mtb) | cytosol | - | WP_078058708.1 | -
AACPS11 | 4-Hydroxybenzoate + Acyl carrier protein + ATP → AMP + Diphosphate + 4-hydroxybenzoyl ACP | cytosol | - | - | -
FASPHDCA | 24 H+ + 8 Malonyl-[acyl-carrier protein] + 16 Nicotinamide adenine dinucleotide phosphate - reduced + 4-hydroxybenzoyl ACP → 8 Acyl carrier protein + 8 CO2 + 8 H2O + 16 Nicotinamide adenine dinucleotide phosphate + Phenol palmitic acid ACP | cytosol | - | - | -
ARACHTA | Acyl carrier protein + Arachidyl coenzyme A ⇌ Coenzyme A + Eicosanoyl-ACP (n-C20:0) | cytosol | - | - | -
PREPTHS | 14 H+ + 2 Malonyl-CoA + 2 (S)-Methylmalonyl-CoA + 10 Nicotinamide adenine dinucleotide phosphate - reduced + Eicosanoyl-ACP (n-C20:0) → 2 CO2 + 4 Coenzyme A + 5 H2O + 10 Nicotinamide adenine dinucleotide phosphate + Phthiocerol precursor bound ACP | cytosol | - | WP_067973237.1 and WP_067973247.1 and WP_067973301.1 and WP_078058665.1 | -
PREPHACPH | H2O + Phthiocerol precursor bound ACP → Acyl carrier protein + H+ + Phthiocerol precursor | cytosol | - | WP_067973178.1 | -
PREPTTA | Acyl carrier protein + Phthiocerol precursor bound coenzyme A ⇌ Coenzyme A + Phthiocerol precursor bound ACP | cytosol | - | - | -
FACOALPREPH | ATP + Coenzyme A + Phthiocerol precursor → AMP + Diphosphate + Phthiocerol precursor bound coenzyme A | cytosol | - | WP_067973181.1 | -
PHTHDLS | H+ + Phthiocerol precursor → CO2 + Phthiodolone | cytosol | - | - | -
PHTHS | S-Adenosyl-L-methionine + Nicotinamide adenine dinucleotide phosphate - reduced + Phthiodolone → S-Adenosyl-L-homocysteine + Nicotinamide adenine dinucleotide phosphate + Phthiocerol A | cytosol | - | - | -
PREPTHS2 | 14 H+ + 2 Malonyl-CoA + 2 (S)-Methylmalonyl-CoA + 10 Nicotinamide adenine dinucleotide phosphate - reduced + Phenol palmitic acid ACP → 2 CO2 + 4 Coenzyme A + 5 H2O + 10 Nicotinamide adenine dinucleotide phosphate + Phenolic phthiocerol precursor bound ACP | cytosol | - | WP_067973237.1 and WP_067973247.1 and WP_067973301.1 and WP_078058665.1 | -
PREPPACPH | H2O + Phenolic phthiocerol precursor bound ACP → Acyl carrier protein + H+ + Phenolic phthiocerol precursor | cytosol | - | WP_067973178.1 | -
PHTHDLS2 | H+ + Phenolic phthiocerol precursor → CO2 + Phenolic phthiodiolone | cytosol | - | - | -
PHTHS2 | S-Adenosyl-L-methionine + Nicotinamide adenine dinucleotide phosphate - reduced + Phenolic phthiodiolone → S-Adenosyl-L-homocysteine + Nicotinamide adenine dinucleotide phosphate + Phenolphtiocerol | cytosol | - | - | -

Genes: WP_067973181.1, WP_078058878.1, WP_078058708.1, WP_067973178.1, WP_067973237.1, WP_067973247.1, WP_067973301.1, WP_078058665.1